Cofactor biosynthesis: Vitamin B6 in Phaeodactylum tricornutum CCAP 1055/1
Subsystem of modelPtHT (jdtibochab/sensitivityAnalysis), a genome-scale metabolic model of Phaeodactylum tricornutum CCAP 1055/1. It holds 13 reactions and 10 genes.

- L-Glutamine + Glyceraldehyde 3-phosphate + D-Ribulose 5-phosphate -> H+ + 3 H2O + Phosphate + L-Glutamate + Pyridoxal 5'-phosphate in the cytosol. Pyridoxal 5-phosphate synthase (EC 4.3.3.6), encoded by PHATRDRAFT_29885 and Phatr3_EG01858.
- H2O + Pyridoxal 5'-phosphate -> Phosphate + Pyridoxal in the cytosol. Pyridoxal 5-phosphate phosphatase (EC 3.1.3.74), encoded by PHATRDRAFT_13322 or PHATRDRAFT_draft1186.
- ATP + Pyridoxal -> H+ + ADP + Pyridoxal 5'-phosphate in the cytosol. Pyridoxal kinase (EC 2.7.1.35), encoded by PHATRDRAFT_8828.
- Pyruvate + Pyridoxamine <-> L-Alanine + Pyridoxal in the cytosol. Pyridoxamine-pyruvic transaminase, encoded by PHATRDRAFT_49601.
- H+ + NADPH + Pyridoxal <-> NADP+ + Pyridoxine in the cytosol. Pyridoxine:NADP+ 4-oxidoreductase (EC 1.1.1.65), encoded by PHATRDRAFT_11273 or PHATRDRAFT_44546.
- ATP + Pyridoxine -> H+ + ADP + Pyridoxine 5'-phosphate in the cytosol. Pyridoxine kinase (EC 2.7.1.35), encoded by PHATRDRAFT_8828.
- H2O + Pyridoxine 5'-phosphate -> Phosphate + Pyridoxine in the cytosol. Pyridoxine 5-phosphate phosphatase (EC 3.1.3.74), encoded by PHATRDRAFT_13322 or PHATRDRAFT_draft1186.
- O2 + Pyridoxine -> Hydrogen peroxide + Pyridoxal in the cytosol. Pyridoxine oxidase (EC 1.1.3.12, 1.4.3.5), encoded by PHATRDRAFT_47090 or PHATRDRAFT_1341.
- O2 + Pyridoxine 5'-phosphate -> Hydrogen peroxide + Pyridoxal 5'-phosphate in the cytosol. Pyridoxine 5'-phosphate oxidase (EC 1.4.3.5), encoded by PHATRDRAFT_47090.
- H2O + Pyridoxamine 5'-phosphate -> Phosphate + Pyridoxamine in the cytosol. Hypothetical enyme (EC 3.1.3.74), encoded by PHATRDRAFT_13322 or PHATRDRAFT_draft1186.
- ATP + Pyridoxamine -> H+ + ADP + Pyridoxamine 5'-phosphate in the cytosol. Pyridoxamine kinase (EC 2.7.1.35), encoded by PHATRDRAFT_8828.
- H2O + O2 + Pyridoxamine 5'-phosphate -> Ammonium + Hydrogen peroxide + Pyridoxal 5'-phosphate in the cytosol. Pyridoxamine 5'-phosphate oxidase (EC 1.4.3.5), encoded by PHATRDRAFT_47090.
- H2O + O2 + Pyridoxamine -> Ammonium + Hydrogen peroxide + Pyridoxal in the cytosol. Pyridoxamine:oxygen oxidoreductase (deaminating) (EC 1.4.3, 1.4.3.5), encoded by PHATRDRAFT_47090.